Two-component system - Pseudomonas sp. SXM-1
KEGG pathway pssx02020
Organism: Pseudomonas sp. SXM-1 (Prokaryotes > Bacteria > other Gammaproteobacteria > Pseudomonas)
The steps and any description are KEGG's general ones. This genome's genes are matched to them by orthology.
Only part of this genome's gene assignments is listed here.
Class: Environmental Information Processing > Signal transduction

Interactions and regulation (reference wiring, genes placed by orthology):
Orthophosphate is linked to phoR (relation type not given).
phoR activates phoB by phosphorylation.
creC activates creB by phosphorylation.
Nitrogen is linked to ntrB (relation type not given).
ntrB activates ntrC by phosphorylation.
DCC84_25840 [cheR] activates DCC84_19890 [mcp]/DCC84_24180 [mcp]/DCC84_32905 [mcp] by methylation.
The complex of DCC84_05990 [wspB] + DCC84_06005 [wspE] activates DCC84_06010 [wspF] by phosphorylation.
DCC84_24840 [hsbA] inhibits flgM.

Genes:
ccoN (DCC84_08650): cytochrome c oxidase cbb3-type subunit I [K00404; EC 7.1.1.9]
ccoN (DCC84_08670): cytochrome c oxidase cbb3-type subunit I [K00404; EC 7.1.1.9]
ccoN (DCC84_16760): cytochrome c oxidase cbb3-type subunit I [K00404; EC 7.1.1.9]
ccoO (DCC84_08645): cytochrome c oxidase cbb3-type subunit II [K00405]
ccoO (DCC84_08665): cytochrome c oxidase cbb3-type subunit II [K00405]
ccoP (DCC84_08635): cytochrome c oxidase cbb3-type subunit III [K00406]
ccoP (DCC84_08655): cytochrome c oxidase cbb3-type subunit III [K00406]
petA (DCC84_29000): ubiquinol-cytochrome c reductase iron-sulfur subunit [K00411; EC 7.1.1.8]
cydB (DCC84_29595): cytochrome bd ubiquinol oxidase subunit II [K00426; EC 7.1.1.7]
DCC84_25840: protein-glutamate O-methyltransferase CheR [K00575; EC 2.1.1.80]
DCC84_06230: [protein-PII] uridylyltransferase [K00990; EC 2.7.7.59]
DCC84_24105: alkaline phosphatase [K01113; EC 3.1.3.1]
glsB (DCC84_14665): glutaminase [K01425; EC 3.5.1.2]
kdpF (DCC84_09300): potassium-transporting ATPase KdpF subunit [K01545]
kdpA (DCC84_09305): potassium-transporting ATPase potassium-binding subunit [K01546]
kdpA (DCC84_23945): potassium-transporting ATPase potassium-binding subunit [K01546]
kdpC (DCC84_09315): potassium-transporting ATPase KdpC subunit [K01548]
kdpC (DCC84_23950): potassium-transporting ATPase KdpC subunit [K01548]
DCC84_33380: phosphate ABC transporter substrate-binding protein PstS [K02040]
dnaA (DCC84_00010): chromosomal replication initiator protein [K02313]
flgM (DCC84_25855): negative regulator of flagellin synthesis FlgM [K02398]
DCC84_24730: flagellar motor protein [K02556]
DCC84_31830: response regulator [K02657]
DCC84_19890: methyl-accepting chemotaxis protein [K03406]
DCC84_24180: methyl-accepting chemotaxis protein [K03406]
DCC84_32905: methyl-accepting chemotaxis protein [K03406]
uraH (DCC84_09800): 5-hydroxyisourate hydrolase [K07127; EC 3.5.2.17]
msrP (DCC84_04295): methionine sulfoxide reductase catalytic subunit [K07147; EC 1.8.-.-]
DCC84_14760: DUF4880 domain-containing protein [K07165]
DCC84_17450: FecR family protein [K07165]
DCC84_29665: FecR family protein [K07165]
DCC84_34250: DUF4880 domain-containing protein [K07165]
phoR (DCC84_33335): two-component system, OmpR family, phosphate regulon sensor histidine kinase PhoR [K07636; EC 2.7.13.3]
creC (DCC84_31235): two-component system, OmpR family, sensor histidine kinase CreC [K07641; EC 2.7.13.3]
phoB (DCC84_33330): two-component system, OmpR family, phosphate regulon response regulator PhoB [K07657]
ompR (DCC84_01260): two-component system, OmpR family, phosphate regulon response regulator OmpR [K07659]
creB (DCC84_31240): two-component system, OmpR family, catabolic regulation response regulator CreB [K07663]
DCC84_10990: response regulator [K07665]
uvrY (DCC84_13320): two-component system, NarL family, invasion response regulator UvrY [K07689]
DCC84_10430: response regulator transcription factor [K07690]
ntrB (DCC84_01845): two-component system, NtrC family, nitrogen regulation sensor histidine kinase GlnL [K07708; EC 2.7.13.3]
ntrC (DCC84_01840): two-component system, NtrC family, nitrogen regulation response regulator GlnG [K07712]
DCC84_24455: multidrug transporter subunit MdtC [K07789]
DCC84_07265: tripartite tricarboxylate transporter TctB family protein [K07794]
DCC84_05375: cytochrome c family protein [K08738]
DCC84_24885: sigma-54-dependent Fis family transcriptional regulator [K10941]
DCC84_14975: cation:dicarboxylase symporter family transporter [K11103]
DCC84_19055: TRAP transporter large permease [K11690]
DCC84_05990: purine-binding chemotaxis protein CheW [K13488]
DCC84_06005: hybrid sensor histidine kinase/response regulator [K13490]
DCC84_06010: chemotaxis response regulator protein-glutamate methylesterase [K13491; EC 3.1.1.61]
msrQ (DCC84_04300): methionine sulfoxide reductase heme-binding subunit [K17247]
DCC84_24840: anti-sigma factor antagonist [K20978]
